AGORA2 Streptococcus agalactiae MRI Z1 022: Starch and sucrose metabolism
Organism: Streptococcus agalactiae MRI Z1 022
19 reactions and 12 genes.

1. beta-fructofuranosidase, EC 3.2.1.26
   H2O + Sucrose 6-phosphate → D-Fructose + D-Glucose 6-phosphate  (cytosol)
   MetaNetX MNXR82862

2. glycogen synthase (ADPGlc), EC 2.4.1.21
   ADP alpha-D-glucoside(2-) → ADP + Glycogen + H+  (cytosol)
   Genes: SAG0140_RS120575
   MetaNetX MNXR80378

3. glycogen phosphorylase
   Glycogen + phosphate → D-Glucose 1-phosphate  (cytosol)
   Genes: SAG0140_RS118895 or glgP [WP_000197731.1]
   MetaNetX MNXR93939

4. 3 phospho D glyceroyl phosphate alpha D glucose 1 phosphate 6 phosphotransferase
   3-Phospho-D-glyceroyl phosphate + D-Glucose 1-phosphate → 3-Phospho-D-glycerate + Alpha-D-Glucose 1,6-bisphosphate  (cytosol)
   Genes: SAG0140_RS122205

5. D Glucose 1 phosphate D glucose 1 phosphate 6 phosphotransferase irreversible
   2 D-Glucose 1-phosphate + H+ → Alpha-D-Glucose 1,6-bisphosphate + D-glucose  (cytosol)
   Genes: WP_001062640.1

6. Sucrose:sucrose 1F-beta-D-fructosyltransferase
   2 Sucrose ⇌ 1F-beta-D-Fructosylsucrose + D-glucose  (cytosol)
   Genes: QOR44_RS01680 [WP_000276183.1] or SAG0140_RS112265

7. Maltodextrin phosphorylase (maltopentaose), EC 2.4.1.1
   maltopentaose + phosphate ⇌ D-Glucose 1-phosphate + Maltotetraose  (cytosol)
   Genes: glgP [WP_000197731.1] or SAG0140_RS118895
   MetaNetX MNXR83380

8. Maltodextrin phosphorylase (maltohexaose), EC 2.4.1.1
   Maltohexaose + phosphate ⇌ D-Glucose 1-phosphate + maltopentaose  (cytosol)
   Genes: glgP [WP_000197731.1] or SAG0140_RS118895
   MetaNetX MNXR39735

9. Maltodextrin phosphorylase (maltoheptaose), EC 2.4.1.1
   maltoheptaose + phosphate ⇌ D-Glucose 1-phosphate + Maltohexaose  (cytosol)
   Genes: glgP [WP_000197731.1] or SAG0140_RS118895
   MetaNetX MNXR39736

10. Amylomaltase (maltohexaose), EC 2.4.1.25
   Maltose + Maltohexaose → D-glucose + maltoheptaose  (cytosol)
   Genes: SAG0140_RS118890
   MetaNetX MNXR94166

11. Amylomaltase (maltopentaose), EC 2.4.1.25
   Maltose + maltopentaose → D-glucose + Maltohexaose  (cytosol)
   Genes: SAG0140_RS118890
   MetaNetX MNXR94165

12. Amylomaltase (maltotetraose), EC 2.4.1.25
   Maltose + Maltotetraose → D-glucose + maltopentaose  (cytosol)
   Genes: SAG0140_RS118890
   MetaNetX MNXR94164

13. maltose-6-phosphate hydrolase, EC 3.2.1.122
   H2O + Maltose 6-phosphate → D-Glucose 6-phosphate + D-glucose  (cytosol)
   MetaNetX MNXR93691

14. Maltodextrin Glucosidase (Maltotriose), EC 3.2.1.20
   H2O + maltotriose → D-glucose + Maltose  (cytosol)
   MetaNetX MNXR101619

15. Amylomaltase (maltotriose), EC 2.4.1.25
   Maltose + maltotriose → D-glucose + Maltotetraose  (cytosol)
   Genes: SAG0140_RS118890
   MetaNetX MNXR94163

16. maltose O-acetyltransferase, EC 2.3.1.79
   Acetyl-CoA + Maltose ⇌ Acetyl-maltose + CoA  (cytosol)
   Genes: SAG0140_RS121120
   MetaNetX MNXR3392

17. pullulane hydrolysis by alpha-1,6 pullulanase and alpha-amylase, EC 3.2.1.41
   399 H2O + pullulan (n=1200 repeat units, alpha-1,4 and alph-1,6 bounds) → 400 maltotriose  (extracellular space)

18. trehalose-6-phosphate hydrolase, EC 3.2.1.93
   H2O + alpha,alpha-Trehalose 6-phosphate → D-Glucose 6-phosphate + D-glucose  (cytosol)
   Genes: SAG0140_RS112780
   MetaNetX MNXR93690

19. Alpha, Alpha-Trehalase, EC 3.2.1.28
   H2O + Trehalose → 2 D-glucose  (cytosol)
   Genes: WP_000966715.1 or SAG0140_RS119890
   KEGG R06103; MetaNetX MNXR95163

Genes: SAG0140_RS118890, SAG0140_RS122205, WP_001062640.1, SAG0140_RS118895, glgP, SAG0140_RS120575, SAG0140_RS121120, QOR44_RS01680, SAG0140_RS112265, SAG0140_RS112780, WP_000966715.1, SAG0140_RS119890